One subsystem of AGORA2 Streptococcus agalactiae CCUG 44186, a genome-scale metabolic model of Streptococcus agalactiae CCUG 44186, version 2.01: 4 reactions and 4 genes.

- GTP + H2O → 7,8-dihydroneopterin 3-triphosphate(4-) + Formate + H+ in the cytosol. GTP Cyclohydrolase I (EC 3.5.4.16), encoded by 1105266.3.945_1.peg.
- 4a-hydroxytetrahydrobiopterin → 6,7-dihydrobiopterin + H2O in the cytosol. Tetrahydrobiopterin-4A-Carbinolamine Dehydratase, encoded by WP_000403410.1.
- 6,7-dihydrobiopterin + H+ + NADH → NAD+ + 5,6,7,8-tetrahydrobiopterin in the cytosol. 6, 7-Dihydropteridine Reductase (EC 1.5.1.34), encoded by SAG0074_RS121335 or SAG0074_RS120025.
- 6,7-dihydrobiopterin + H+ + NADPH → NADP+ + 5,6,7,8-tetrahydrobiopterin in the cytosol. NADPH:6, 7-Dihydropteridine Oxidoreductase Ec:1.5.1.34, encoded by SAG0074_RS120025 or SAG0074_RS121335.

Genes: SAG0074_RS121335, SAG0074_RS120025, 1105266.3.945_1.peg, WP_000403410.1

Subsystem: Tetrahydrobiopterin metabolism